A KEGG organism pathway
Organism: Campylobacter jejuni subsp. jejuni NCTC 11168 = ATCC 700819 (Prokaryotes > Bacteria > Campylobacterota > Campylobacter)
Projected from a reference pathway through KEGG orthologs, so not all of it need apply to this organism.

[Reaction sequence 1]
Step 1: Pyruvate => (S)-2-Acetolactate. (S)-2-Acetolactate + CO2 <=> 2 Pyruvate (R00226, EC 2.2.1.6). Catalysed by acetolactate synthase I/II/III large subunit: ilvI (Cj0574); acetolactate synthase I/III small subunit: ilvH (Cj0575).
Step 2: (S)-2-Acetolactate <=> 3-Hydroxy-3-methyl-2-oxobutanoic acid (R05071, EC 1.1.1.86). Catalysed by ketol-acid reductoisomerase: ilvC (Cj0632).
Step 3: 3-Hydroxy-3-methyl-2-oxobutanoic acid => (R)-2,3-Dihydroxy-3-methylbutanoate. (R)-2,3-Dihydroxy-3-methylbutanoate + NADP+ <=> 3-Hydroxy-3-methyl-2-oxobutanoic acid + NADPH + H+ (R04440, EC 1.1.1.86). Catalysed by ketol-acid reductoisomerase: ilvC.
  Alternative to steps 2-3: (S)-2-Acetolactate => (R)-2,3-Dihydroxy-3-methylbutanoate. (R)-2,3-Dihydroxy-3-methylbutanoate + NADP+ <=> (S)-2-Acetolactate + NADPH + H+ (R04439, EC 1.1.1.86). Catalysed by ketol-acid reductoisomerase: ilvC.
Step 4: (R)-2,3-Dihydroxy-3-methylbutanoate => 3-Methyl-2-oxobutanoic acid. (R)-2,3-Dihydroxy-3-methylbutanoate <=> 3-Methyl-2-oxobutanoic acid + H2O (R04441, EC 4.2.1.9). Catalysed by dihydroxy-acid dehydratase: ilvD (Cj0013).
Step 5: 3-Methyl-2-oxobutanoic acid <=> L-Valine. L-Valine + 2-Oxoglutarate <=> 3-Methyl-2-oxobutanoic acid + L-Glutamate (R01214, EC 2.6.1.42). Catalysed by branched-chain amino acid aminotransferase: ilvE (Cj0269c).
Step 6: New starting compound: 2-Oxobutanoate => (S)-2-Aceto-2-hydroxybutanoate. Pyruvate + 2-Oxobutanoate <=> (S)-2-Aceto-2-hydroxybutanoate + CO2 (R08648, EC 2.2.1.6). Catalysed by acetolactate synthase I/II/III large subunit: ilvI; acetolactate synthase I/III small subunit: ilvH.
Step 7: (S)-2-Aceto-2-hydroxybutanoate <=> (R)-3-Hydroxy-3-methyl-2-oxopentanoate (R05069, EC 1.1.1.86). Catalysed by ketol-acid reductoisomerase: ilvC.
Step 8: (R)-3-Hydroxy-3-methyl-2-oxopentanoate => (R)-2,3-Dihydroxy-3-methylpentanoate. (R)-2,3-Dihydroxy-3-methylpentanoate + NADP+ <=> (R)-3-Hydroxy-3-methyl-2-oxopentanoate + NADPH + H+ (R05068, EC 1.1.1.86). Catalysed by ketol-acid reductoisomerase: ilvC.
Step 9: (R)-2,3-Dihydroxy-3-methylpentanoate => (S)-3-Methyl-2-oxopentanoic acid. (R)-2,3-Dihydroxy-3-methylpentanoate <=> (S)-3-Methyl-2-oxopentanoic acid + H2O (R05070, EC 4.2.1.9). Catalysed by dihydroxy-acid dehydratase: ilvD.
Step 10: (S)-3-Methyl-2-oxopentanoic acid <=> L-Isoleucine. L-Isoleucine + 2-Oxoglutarate <=> (S)-3-Methyl-2-oxopentanoic acid + L-Glutamate (R02199, EC 2.6.1.42). Catalysed by branched-chain amino acid aminotransferase: ilvE.

[Reaction sequence 2]
Step 1: L-Aspartate => 4-Phospho-L-aspartate. ATP + L-Aspartate <=> ADP + 4-Phospho-L-aspartate (R00480, EC 2.7.2.4). Catalysed by aspartate kinase: lysC (Cj0582).
Step 2: 4-Phospho-L-aspartate => L-Aspartate 4-semialdehyde. L-Aspartate 4-semialdehyde + Orthophosphate + NADP+ <=> 4-Phospho-L-aspartate + NADPH + H+ (R02291, EC 1.2.1.11). Catalysed by aspartate-semialdehyde dehydrogenase: asd (Cj1023c).
Step 3: L-Aspartate 4-semialdehyde => (2S,4S)-4-Hydroxy-2,3,4,5-tetrahydrodipicolinate. L-Aspartate 4-semialdehyde + Pyruvate <=> (2S,4S)-4-Hydroxy-2,3,4,5-tetrahydrodipicolinate + H2O (R10147, EC 4.3.3.7). Catalysed by 4-hydroxy-tetrahydrodipicolinate synthase: dapA (Cj0806).
Step 4: (2S,4S)-4-Hydroxy-2,3,4,5-tetrahydrodipicolinate => 2,3,4,5-Tetrahydrodipicolinate. 2,3,4,5-Tetrahydrodipicolinate + NAD+ + H2O <=> (2S,4S)-4-Hydroxy-2,3,4,5-tetrahydrodipicolinate + NADH + H+ (R04198, EC 1.17.1.8). Catalysed by 4-hydroxy-tetrahydrodipicolinate reductase: dapB (Cj0197c). Alternatively: 2,3,4,5-Tetrahydrodipicolinate + NADP+ + H2O <=> (2S,4S)-4-Hydroxy-2,3,4,5-tetrahydrodipicolinate + NADPH + H+ (R04199, EC 1.17.1.8). Catalysed by 4-hydroxy-tetrahydrodipicolinate reductase: dapB.
Step 5: 2,3,4,5-Tetrahydrodipicolinate => N-Succinyl-2-L-amino-6-oxoheptanedioate. Succinyl-CoA + 2,3,4,5-Tetrahydrodipicolinate + H2O <=> CoA + N-Succinyl-2-L-amino-6-oxoheptanedioate (R04365, EC 2.3.1.117). Catalysed by 2,3,4,5-tetrahydropyridine-2,6-dicarboxylate N-succinyltransferase: dapD (Cj1605c).
Step 6: N-Succinyl-2-L-amino-6-oxoheptanedioate => N-Succinyl-LL-2,6-diaminoheptanedioate. N-Succinyl-LL-2,6-diaminoheptanedioate + 2-Oxoglutarate <=> N-Succinyl-2-L-amino-6-oxoheptanedioate + L-Glutamate (R04475, EC 2.6.1.17). Catalysed by acetylornithine/N-succinyldiaminopimelate aminotransferase: argD (Cj0227).
Step 7: N-Succinyl-LL-2,6-diaminoheptanedioate => LL-2,6-Diaminoheptanedioate. N-Succinyl-LL-2,6-diaminoheptanedioate + H2O <=> Succinate + LL-2,6-Diaminoheptanedioate (R02734, EC 3.5.1.18). Catalysed by succinyl-diaminopimelate desuccinylase: dapE (Cj1048c).
Step 8: LL-2,6-Diaminoheptanedioate <=> meso-2,6-Diaminoheptanedioate (R02735, EC 5.1.1.7). Catalysed by diaminopimelate epimerase: dapF (Cj1531).
Step 9: meso-2,6-Diaminoheptanedioate => L-Lysine. meso-2,6-Diaminoheptanedioate <=> L-Lysine + CO2 (R00451, EC 4.1.1.20). Catalysed by diaminopimelate decarboxylase: lysA (Cj0314).

[Reaction sequence 3]
Step 1: 5-Phospho-alpha-D-ribose 1-diphosphate => 1-(5-Phospho-D-ribosyl)-ATP. 1-(5-Phospho-D-ribosyl)-ATP + Diphosphate <=> ATP + 5-Phospho-alpha-D-ribose 1-diphosphate (R01071, EC 2.4.2.17). Catalysed by ATP phosphoribosyltransferase: hisG (Cj1597).
Step 2: 1-(5-Phospho-D-ribosyl)-ATP => Phosphoribosyl-AMP. 1-(5-Phospho-D-ribosyl)-ATP + H2O <=> Phosphoribosyl-AMP + Diphosphate (R04035, EC 3.6.1.31). Catalysed by phosphoribosyl-AMP cyclohydrolase / phosphoribosyl-ATP pyrophosphohydrolase: hisI (Cj1604).
Step 3: Phosphoribosyl-AMP => 5-(5-Phospho-D-ribosylaminoformimino)-1-(5-phosphoribosyl)-imidazole-4-carboxamide. Phosphoribosyl-AMP + H2O <=> 5-(5-Phospho-D-ribosylaminoformimino)-1-(5-phosphoribosyl)-imidazole-4-carboxamide (R04037, EC 3.5.4.19). Catalysed by phosphoribosyl-AMP cyclohydrolase / phosphoribosyl-ATP pyrophosphohydrolase: hisI.
Step 4: 5-(5-Phospho-D-ribosylaminoformimino)-1-(5-phosphoribosyl)-imidazole-4-carboxamide <=> N-(5'-Phospho-D-1'-ribulosylformimino)-5-amino-1-(5''-phospho-D-ribosyl)-4-imidazolecarboxamide (R04640, EC 5.3.1.16). Catalysed by phosphoribosylformimino-5-aminoimidazole carboxamide ribotide isomerase: hisA (Cj1601).
Step 5: N-(5'-Phospho-D-1'-ribulosylformimino)-5-amino-1-(5''-phospho-D-ribosyl)-4-imidazolecarboxamide => D-erythro-1-(Imidazol-4-yl)glycerol 3-phosphate. N-(5'-Phospho-D-1'-ribulosylformimino)-5-amino-1-(5''-phospho-D-ribosyl)-4-imidazolecarboxamide + L-Glutamine <=> D-erythro-1-(Imidazol-4-yl)glycerol 3-phosphate + 1-(5'-Phosphoribosyl)-5-amino-4-imidazolecarboxamide + L-Glutamate (R04558, EC 4.3.2.10). Catalysed by imidazole glycerol-phosphate synthase subunit HisF: hisF (Cj1314c), hisF (Cj1603); imidazole glycerol-phosphate synthase subunit HisH: hisH (Cj1315c), hisH (Cj1600).
Step 6: D-erythro-1-(Imidazol-4-yl)glycerol 3-phosphate => 3-(Imidazol-4-yl)-2-oxopropyl phosphate. D-erythro-1-(Imidazol-4-yl)glycerol 3-phosphate <=> 3-(Imidazol-4-yl)-2-oxopropyl phosphate + H2O (R03457, EC 4.2.1.19). Catalysed by imidazoleglycerol-phosphate dehydratase / histidinol-phosphatase: hisB (Cj1599).
Step 7: 3-(Imidazol-4-yl)-2-oxopropyl phosphate => L-Histidinol phosphate. L-Histidinol phosphate + 2-Oxoglutarate <=> 3-(Imidazol-4-yl)-2-oxopropyl phosphate + L-Glutamate (R03243, EC 2.6.1.9). Catalysed by histidinol-phosphate aminotransferase: hisC (Cj0317), Cj1437c.
Step 8: L-Histidinol phosphate => L-Histidinol. L-Histidinol phosphate + H2O <=> L-Histidinol + Orthophosphate (R03013, EC 3.1.3.15). Catalysed by imidazoleglycerol-phosphate dehydratase / histidinol-phosphatase: hisB.
Step 9: L-Histidinol => L-Histidinal. L-Histidinol + NAD+ <=> L-Histidinal + NADH + H+ (R03012, EC 1.1.1.23). Catalysed by histidinol dehydrogenase: hisD (Cj1598).
Step 10: L-Histidinal => L-Histidine. L-Histidinal + H2O + NAD+ <=> L-Histidine + NADH + H+ (R01163, EC 1.1.1.23). Catalysed by histidinol dehydrogenase: hisD.

[Reaction sequence 4]
Step 1: Phosphoenolpyruvate + D-Erythrose 4-phosphate => 2-Dehydro-3-deoxy-D-arabino-heptonate 7-phosphate. Phosphoenolpyruvate + D-Erythrose 4-phosphate + H2O <=> 2-Dehydro-3-deoxy-D-arabino-heptonate 7-phosphate + Orthophosphate (R01826, EC 2.5.1.54). Catalysed by 3-deoxy-7-phosphoheptulonate synthase: Cj0716.
Step 2: 2-Dehydro-3-deoxy-D-arabino-heptonate 7-phosphate => 3-Dehydroquinate. 2-Dehydro-3-deoxy-D-arabino-heptonate 7-phosphate <=> 3-Dehydroquinate + Orthophosphate (R03083, EC 4.2.3.4). Catalysed by 3-dehydroquinate synthase: aroB (Cj1008c).
Step 3: 3-Dehydroquinate => 3-Dehydroshikimate. 3-Dehydroquinate <=> 3-Dehydroshikimate + H2O (R03084, EC 4.2.1.10). Catalysed by 3-dehydroquinate dehydratase II: aroQ (Cj0066c).
Step 4: 3-Dehydroshikimate => Shikimate. Shikimate + NADP+ <=> 3-Dehydroshikimate + NADPH + H+ (R02413, EC 1.1.1.25). Catalysed by shikimate dehydrogenase: aroE (Cj0405).
Step 5: Shikimate => Shikimate 3-phosphate. ATP + Shikimate <=> ADP + Shikimate 3-phosphate (R02412, EC 2.7.1.71). Catalysed by shikimate kinase: aroK (Cj0387).
Step 6: Shikimate 3-phosphate => 5-O-(1-Carboxyvinyl)-3-phosphoshikimate. Phosphoenolpyruvate + Shikimate 3-phosphate <=> Orthophosphate + 5-O-(1-Carboxyvinyl)-3-phosphoshikimate (R03460, EC 2.5.1.19). Catalysed by 3-phosphoshikimate 1-carboxyvinyltransferase: aroA (Cj0895c).
Step 7: 5-O-(1-Carboxyvinyl)-3-phosphoshikimate => Chorismate. 5-O-(1-Carboxyvinyl)-3-phosphoshikimate <=> Chorismate + Orthophosphate (R01714, EC 4.2.3.5). Catalysed by chorismate synthase: aroC (Cj1634c).

[Reaction sequence 5]
Step 1: Chorismate => Anthranilate. Chorismate + Ammonia <=> Anthranilate + Pyruvate + H2O (R00985, EC 4.1.3.27). Catalysed by anthranilate synthase component I: trpE (Cj0345); anthranilate synthase/phosphoribosyltransferase: trpD (Cj0346). Alternatively: Chorismate + L-Glutamine <=> Anthranilate + Pyruvate + L-Glutamate (R00986, EC 4.1.3.27). Catalysed by anthranilate synthase component I: trpE; anthranilate synthase/phosphoribosyltransferase: trpD.
Step 2: Anthranilate => N-(5-Phospho-D-ribosyl)anthranilate. N-(5-Phospho-D-ribosyl)anthranilate + Diphosphate <=> Anthranilate + 5-Phospho-alpha-D-ribose 1-diphosphate (R01073, EC 2.4.2.18). Catalysed by anthranilate synthase/phosphoribosyltransferase: trpD.
Step 3: N-(5-Phospho-D-ribosyl)anthranilate <=> 1-(2-Carboxyphenylamino)-1-deoxy-D-ribulose 5-phosphate (R03509, EC 5.3.1.24). Catalysed by phosphoribosylanthranilate isomerase: trpF (Cj0347).
Step 4: 1-(2-Carboxyphenylamino)-1-deoxy-D-ribulose 5-phosphate => Indoleglycerol phosphate. 1-(2-Carboxyphenylamino)-1-deoxy-D-ribulose 5-phosphate <=> Indoleglycerol phosphate + CO2 + H2O (R03508, EC 4.1.1.48). Catalysed by indole-3-glycerol phosphate synthase: trpC (Cj0498).
Step 5: Indoleglycerol phosphate => L-Tryptophan. L-Serine + Indoleglycerol phosphate <=> L-Tryptophan + D-Glyceraldehyde 3-phosphate + H2O (R02722, EC 4.2.1.20). Catalysed by tryptophan synthase alpha chain: trpA (Cj0349); tryptophan synthase beta chain: trpB (Cj0348).

[Reaction sequence 6]
Step 1: Glycerone phosphate <=> D-Glyceraldehyde 3-phosphate. D-Glyceraldehyde 3-phosphate <=> Glycerone phosphate (R01015, EC 5.3.1.1). Catalysed by triosephosphate isomerase (TIM): tpiA (Cj1401c).
Step 2: D-Glyceraldehyde 3-phosphate <=> 3-Phospho-D-glyceroyl phosphate. D-Glyceraldehyde 3-phosphate + Orthophosphate + NAD+ <=> 3-Phospho-D-glyceroyl phosphate + NADH + H+ (R01061, EC 1.2.1.12). Catalysed by glyceraldehyde 3-phosphate dehydrogenase (phosphorylating): gapA (Cj1403c).
Step 3: 3-Phospho-D-glyceroyl phosphate <=> 3-Phospho-D-glycerate. ATP + 3-Phospho-D-glycerate <=> ADP + 3-Phospho-D-glyceroyl phosphate (R01512, EC 2.7.2.3). Catalysed by phosphoglycerate kinase: pgk (Cj1402c).
Step 4: 3-Phospho-D-glycerate <=> 2-Phospho-D-glycerate. 2-Phospho-D-glycerate <=> 3-Phospho-D-glycerate (R01518, EC 5.4.2.12). Catalysed by 2,3-bisphosphoglycerate-independent phosphoglycerate mutase: pgm (Cj0434).
Step 5: 2-Phospho-D-glycerate <=> Phosphoenolpyruvate. 2-Phospho-D-glycerate <=> Phosphoenolpyruvate + H2O (R00658, EC 4.2.1.11). Catalysed by enolase 1/2/3: eno (Cj1672c).
Step 6: Phosphoenolpyruvate => Pyruvate. ATP + Pyruvate <=> ADP + Phosphoenolpyruvate (R00200, EC 2.7.1.40). Catalysed by pyruvate kinase: pyk (Cj0392c).

[Reaction sequence 7]
Step 1: L-Aspartate => 4-Phospho-L-aspartate. Reaction R00480 (lysC), as in step 1 of reaction sequence 2.
Step 2: 4-Phospho-L-aspartate => L-Aspartate 4-semialdehyde. Reaction R02291 (asd), as in step 2 of reaction sequence 2.
Step 3: L-Aspartate 4-semialdehyde => L-Homoserine. L-Homoserine + NAD+ <=> L-Aspartate 4-semialdehyde + NADH + H+ (R01773, EC 1.1.1.3). Catalysed by homoserine dehydrogenase: hom (Cj0149c). Alternatively: L-Homoserine + NADP+ <=> L-Aspartate 4-semialdehyde + NADPH + H+ (R01775, EC 1.1.1.3). Catalysed by homoserine dehydrogenase: hom.
Step 4: L-Homoserine => O-Phospho-L-homoserine. ATP + L-Homoserine <=> ADP + O-Phospho-L-homoserine (R01771, EC 2.7.1.39). Catalysed by homoserine kinase: thrB (Cj0134).
Step 5: O-Phospho-L-homoserine => L-Threonine. O-Phospho-L-homoserine + H2O <=> L-Threonine + Orthophosphate (R01466, EC 4.2.3.1). Catalysed by threonine synthase: thrC (Cj0812).

[Reaction sequence 8]
Step 1: D-Fructose 6-phosphate + D-Glyceraldehyde 3-phosphate <=> D-Erythrose 4-phosphate + D-Xylulose 5-phosphate (R01067, EC 2.2.1.1). Catalysed by transketolase: tkt (Cj1645).
Step 2: D-Erythrose 4-phosphate + D-Fructose 6-phosphate <=> Sedoheptulose 7-phosphate + D-Glyceraldehyde 3-phosphate. Sedoheptulose 7-phosphate + D-Glyceraldehyde 3-phosphate <=> D-Erythrose 4-phosphate + D-Fructose 6-phosphate (R08575, EC 2.2.1.2). Catalysed by transaldolase: tal (Cj0281c).
Step 3: Sedoheptulose 7-phosphate + D-Glyceraldehyde 3-phosphate <=> D-Ribose 5-phosphate + D-Xylulose 5-phosphate (R01641, EC 2.2.1.1). Catalysed by transketolase: tkt.
Step 4: D-Xylulose 5-phosphate <=> D-Ribulose 5-phosphate. D-Ribulose 5-phosphate <=> D-Xylulose 5-phosphate (R01529, EC 5.1.3.1). Catalysed by ribulose-phosphate 3-epimerase: rep (Cj0451).
Step 5: D-Ribulose 5-phosphate <=> D-Ribose 5-phosphate. D-Ribose 5-phosphate <=> D-Ribulose 5-phosphate (R01056, EC 5.3.1.6). Catalysed by ribose 5-phosphate isomerase B: rpiB (Cj0925).

[Reaction sequence 9]
Step 1: 3-Phospho-D-glycerate <=> 3-Phosphonooxypyruvate. 3-Phospho-D-glycerate + NAD+ <=> 3-Phosphonooxypyruvate + NADH + H+ (R01513, EC 1.1.1.95). Catalysed by D-3-phosphoglycerate dehydrogenase / 2-oxoglutarate reductase: serA (Cj0891c).
Step 2: 3-Phosphonooxypyruvate <=> O-Phospho-L-serine. O-Phospho-L-serine + 2-Oxoglutarate <=> 3-Phosphonooxypyruvate + L-Glutamate (R04173, EC 2.6.1.52). Catalysed by phosphoserine aminotransferase: serC (Cj0326).
Step 3: O-Phospho-L-serine => L-Serine. O-Phospho-L-serine + H2O <=> L-Serine + Orthophosphate (R00582, EC 3.1.3.3). Catalysed by phosphoserine phosphatase: serB (Cj0282c).

[Reaction sequence 10]
Step 1: Oxaloacetate + Acetyl-CoA => Citrate. Citrate + CoA <=> Acetyl-CoA + H2O + Oxaloacetate (R00351, EC 2.3.3.1). Catalysed by citrate synthase: gltA (Cj1682c).
Step 2: Citrate => Isocitrate. Citrate <=> cis-Aconitate + H2O (R01325, EC 4.2.1.3). Catalysed by aconitate hydratase 2 / 2-methylisocitrate dehydratase: acnB (Cj0835c). Then: Isocitrate <=> cis-Aconitate + H2O (R01900, EC 4.2.1.3). Catalysed by aconitate hydratase 2 / 2-methylisocitrate dehydratase: acnB. Alternatively: Citrate <=> Isocitrate (R01324, EC 4.2.1.3). Catalysed by aconitate hydratase 2 / 2-methylisocitrate dehydratase: acnB.
Step 3: Isocitrate => 2-Oxoglutarate. Isocitrate + NADP+ <=> Oxalosuccinate + NADPH + H+ (R01899, EC 1.1.1.42). Catalysed by isocitrate dehydrogenase: icd (Cj0531). Then: Oxalosuccinate <=> 2-Oxoglutarate + CO2 (R00268, EC 1.1.1.42). Catalysed by isocitrate dehydrogenase: icd. Alternatively: Isocitrate + NADP+ <=> 2-Oxoglutarate + CO2 + NADPH + H+ (R00267, EC 1.1.1.42). Catalysed by isocitrate dehydrogenase: icd.

[Reaction sequence 11]
Step 1: L-Glutamate => L-Glutamyl 5-phosphate. ATP + L-Glutamate <=> ADP + L-Glutamyl 5-phosphate (R00239, EC 2.7.2.11). Catalysed by glutamate 5-kinase: proB (Cj0097).
Step 2: L-Glutamyl 5-phosphate => L-Glutamate 5-semialdehyde. L-Glutamate 5-semialdehyde + Orthophosphate + NADP+ <=> L-Glutamyl 5-phosphate + NADPH + H+ (R03313, EC 1.2.1.41). Catalysed by glutamate-5-semialdehyde dehydrogenase: proA (Cj0558c).
Step 3: L-Glutamate 5-semialdehyde => (S)-1-Pyrroline-5-carboxylate. L-Glutamate 5-semialdehyde <=> (S)-1-Pyrroline-5-carboxylate + H2O (R03314). Non-enzymatic.
Step 4: (S)-1-Pyrroline-5-carboxylate => L-Proline. L-Proline + NADP+ <=> (S)-1-Pyrroline-5-carboxylate + NADPH + H+ (R01251, EC 1.5.1.2). Catalysed by pyrroline-5-carboxylate reductase: proC (Cj1076).

[Reaction sequence 12]
Step 1: Carbamoyl phosphate + L-Ornithine => L-Citrulline. Carbamoyl phosphate + L-Ornithine <=> Orthophosphate + L-Citrulline (R01398, EC 2.1.3.3). Catalysed by ornithine carbamoyltransferase: argF (Cj0994c).
Step 2: L-Citrulline + L-Aspartate => N-(L-Arginino)succinate. ATP + L-Citrulline + L-Aspartate <=> AMP + Diphosphate + N-(L-Arginino)succinate (R01954, EC 6.3.4.5). Catalysed by argininosuccinate synthase: argG (Cj0665c).
Step 3: N-(L-Arginino)succinate => L-Arginine + Fumarate. N-(L-Arginino)succinate <=> Fumarate + L-Arginine (R01086, EC 4.3.2.1). Catalysed by argininosuccinate lyase: argH (Cj0931c).

[Reaction sequence 13]
Step 1: L-Serine => O-Acetyl-L-serine. L-Serine + Acetyl-CoA <=> O-Acetyl-L-serine + CoA (R00586, EC 2.3.1.30). Catalysed by serine O-acetyltransferase: cysE (Cj0763c).
Step 2: O-Acetyl-L-serine + Hydrogen sulfide => L-Cysteine. O-Acetyl-L-serine + Hydrogen sulfide <=> L-Cysteine + Acetate (R00897, EC 2.5.1.47). Catalysed by cysteine synthase: cysM (Cj0912c).

[Reaction sequence 14 (genes listed for only part of it)]
Step 1: L-Aspartate => 4-Phospho-L-aspartate. Reaction R00480 (lysC), as in step 1 of reaction sequence 2.
Step 2: 4-Phospho-L-aspartate => L-Aspartate 4-semialdehyde. Reaction R02291 (asd), as in step 2 of reaction sequence 2.
Step 3: L-Aspartate 4-semialdehyde => L-Homoserine. Reaction R01773 (hom), as in step 3 of reaction sequence 7. Alternatively: Reaction R01775 (hom), as in step 3 of reaction sequence 7.
Step 4: L-Homoserine => O-Succinyl-L-homoserine. Succinyl-CoA + L-Homoserine <=> CoA + O-Succinyl-L-homoserine (R01777, EC 2.3.1.46). Catalysed by homoserine O-succinyltransferase/O-acetyltransferase: metA (Cj1726c).
Step 5: O-Succinyl-L-homoserine => L-Cystathionine. Reaction R03260. No gene is listed for this step.
Step 6: From the product of step 3: L-Homoserine => O-Phospho-L-homoserine. Reaction R01771 (thrB), as in step 4 of reaction sequence 7.
Step 7: O-Phospho-L-homoserine => L-Cystathionine. Reaction R13363. No gene is listed for this step.
Step 8: L-Cystathionine => L-Homocysteine. Reaction R01286. No gene is listed for this step.
Step 9: L-Homocysteine => L-Methionine. 5-Methyltetrahydropteroyltri-L-glutamate + L-Homocysteine <=> Tetrahydropteroyltri-L-glutamate + L-Methionine (R04405, EC 2.1.1.14). Catalysed by 5-methyltetrahydropteroyltriglutamate--homocysteine methyltransferase: metE (Cj1201).

[Reaction sequence 15 (genes listed for only part of it)]
Step 1: L-Glutamate => N-Acetyl-L-glutamate. Acetyl-CoA + L-Glutamate <=> CoA + N-Acetyl-L-glutamate (R00259, EC 2.3.1.1). Catalysed by N-acetylglutamate synthase: Cj0225.
Step 2: N-Acetyl-L-glutamate => N-Acetyl-L-glutamate 5-phosphate. ATP + N-Acetyl-L-glutamate <=> ADP + N-Acetyl-L-glutamate 5-phosphate (R02649, EC 2.7.2.8). Catalysed by acetylglutamate kinase: argB (Cj0226).
Step 3: N-Acetyl-L-glutamate 5-phosphate => N-Acetyl-L-glutamate 5-semialdehyde. N-Acetyl-L-glutamate 5-semialdehyde + Orthophosphate + NADP+ <=> N-Acetyl-L-glutamate 5-phosphate + NADPH + H+ (R03443, EC 1.2.1.38). Catalysed by N-acetyl-gamma-glutamyl-phosphate reductase: argC (Cj0224).
Step 4: N-Acetyl-L-glutamate 5-semialdehyde => N-Acetylornithine. N-Acetylornithine + 2-Oxoglutarate <=> N-Acetyl-L-glutamate 5-semialdehyde + L-Glutamate (R02283, EC 2.6.1.11). Catalysed by acetylornithine/N-succinyldiaminopimelate aminotransferase: argD.
Step 5: N-Acetylornithine + Carbamoyl phosphate => N-Acetyl-L-citrulline. Reaction R07245. No gene is listed for this step.
Step 6: N-Acetyl-L-citrulline => L-Citrulline. Reaction R09107. No gene is listed for this step.
Step 7: L-Citrulline + L-Aspartate => N-(L-Arginino)succinate. Reaction R01954 (argG), as in step 2 of reaction sequence 12.
Step 8: N-(L-Arginino)succinate => L-Arginine + Fumarate. Reaction R01086 (argH), as in step 3 of reaction sequence 12.

[Reaction sequence 16]
Step 1: Chorismate <=> Prephenate (R01715, EC 5.4.99.5). Catalysed by chorismate mutase / prephenate dehydratase: pheA (Cj0316).
Step 2: Prephenate => 3-(4-Hydroxyphenyl)pyruvate. Prephenate + NAD+ <=> 3-(4-Hydroxyphenyl)pyruvate + CO2 + NADH + H+ (R01728, EC 1.3.1.12). Catalysed by prephenate dehydrogenase: tyrA (Cj0130).
Step 3: 3-(4-Hydroxyphenyl)pyruvate => L-Tyrosine. L-Tyrosine + 2-Oxoglutarate <=> 3-(4-Hydroxyphenyl)pyruvate + L-Glutamate (R00734, EC 2.6.1.1, 2.6.1.9). Catalysed by aspartate aminotransferase: aspB (Cj0762c); histidinol-phosphate aminotransferase: hisC, Cj1437c.

[Reaction sequence 17 (genes listed for only part of it)]
Step 1: Pyruvate => (R)-2-Methylmalate. Reaction R07399. No gene is listed for this step.
Step 2: (R)-2-Methylmalate => 2-Methylmaleate. (R)-2-Methylmalate <=> 2-Methylmaleate + H2O (R03896, EC 4.2.1.35). Catalysed by 3-isopropylmalate/(R)-2-methylmalate dehydratase large subunit: leuC (Cj1717c); 3-isopropylmalate/(R)-2-methylmalate dehydratase small subunit: leuD (Cj1716c).
Step 3: 2-Methylmaleate => D-erythro-3-Methylmalate. 2-Methylmaleate + H2O <=> D-erythro-3-Methylmalate (R03898, EC 4.2.1.35). Catalysed by 3-isopropylmalate/(R)-2-methylmalate dehydratase large subunit: leuC; 3-isopropylmalate/(R)-2-methylmalate dehydratase small subunit: leuD.
Step 4: D-erythro-3-Methylmalate => 2-Oxobutanoate. 2-Oxobutanoate + CO2 + NADH + H+ <=> D-erythro-3-Methylmalate + NAD+ (R00994, EC 1.1.1.85). Catalysed by 3-isopropylmalate dehydrogenase: leuB (Cj1718c).

[Further reactions]
  L-Threonine => 2-Oxobutanoate. L-Threonine <=> 2-Oxobutanoate + Ammonia (R00996, EC 4.3.1.19). Catalysed by threonine dehydratase: ilvA (Cj0828c).
  L-Methionine => S-Adenosyl-L-methionine. Orthophosphate + Diphosphate + S-Adenosyl-L-methionine <=> ATP + L-Methionine + H2O (R00177, EC 2.5.1.6). Catalysed by S-adenosylmethionine synthetase: metK (Cj1096c).
  S-Ribosyl-L-homocysteine => L-Homocysteine. S-Ribosyl-L-homocysteine <=> (S)-4,5-Dihydroxypentane-2,3-dione + L-Homocysteine (R01291, EC 4.4.1.21). Catalysed by S-ribosylhomocysteine lyase: Cj1198.
  D-Fructose 1,6-bisphosphate <=> D-Glyceraldehyde 3-phosphate. D-Fructose 1,6-bisphosphate <=> Glycerone phosphate + D-Glyceraldehyde 3-phosphate (R01068, EC 4.1.2.13). Catalysed by fructose-bisphosphate aldolase, class II: fba (Cj0597).
  Prephenate => Phenylpyruvate. Prephenate <=> Phenylpyruvate + H2O + CO2 (R01373, EC 4.2.1.51). Catalysed by chorismate mutase / prephenate dehydratase: pheA.
  Phenylpyruvate => L-Phenylalanine. L-Phenylalanine + 2-Oxoglutarate <=> Phenylpyruvate + L-Glutamate (R00694, EC 2.6.1.1, 2.6.1.9). Catalysed by aspartate aminotransferase: aspB; histidinol-phosphate aminotransferase: hisC, Cj1437c.
  L-Arogenate => L-Phenylalanine. L-Arogenate <=> L-Phenylalanine + H2O + CO2 (R00691, EC 4.2.1.51). Catalysed by chorismate mutase / prephenate dehydratase: pheA.
  D-Ribose 5-phosphate => 5-Phospho-alpha-D-ribose 1-diphosphate. ATP + D-Ribose 5-phosphate <=> AMP + 5-Phospho-alpha-D-ribose 1-diphosphate (R01049, EC 2.7.6.1). Catalysed by ribose-phosphate pyrophosphokinase: prsA (Cj0918c).
  Pyruvate => Oxaloacetate. ATP + Pyruvate + HCO3- <=> ADP + Orthophosphate + Oxaloacetate (R00344, EC 6.4.1.1). Catalysed by pyruvate carboxylase subunit A: pycA (Cj1037c); pyruvate carboxylase subunit B: pycB (Cj0933c).
  3-Methyl-2-oxobutanoic acid => alpha-Isopropylmalate. alpha-Isopropylmalate + CoA <=> Acetyl-CoA + 3-Methyl-2-oxobutanoic acid + H2O (R01213, EC 2.3.3.13). Catalysed by 2-isopropylmalate synthase: Cj0544, leuA (Cj1719c).
  alpha-Isopropylmalate => (2R,3S)-3-Isopropylmalate. (2R,3S)-3-Isopropylmalate <=> alpha-Isopropylmalate (R10170, EC 4.2.1.33). Catalysed by 3-isopropylmalate/(R)-2-methylmalate dehydratase large subunit: leuC; 3-isopropylmalate/(R)-2-methylmalate dehydratase small subunit: leuD.
  (2R,3S)-3-Isopropylmalate => 4-Methyl-2-oxopentanoate. (2R,3S)-3-Isopropylmalate + NAD+ <=> 4-Methyl-2-oxopentanoate + CO2 + NADH + H+ (R10052, EC 1.1.1.85). Catalysed by 3-isopropylmalate dehydrogenase: leuB.
  L-Aspartate <=> Oxaloacetate. L-Aspartate + 2-Oxoglutarate <=> Oxaloacetate + L-Glutamate (R00355, EC 2.6.1.1). Catalysed by aspartate aminotransferase: aspB.
  L-Glutamate => L-Glutamine. ATP + L-Glutamate + Ammonia <=> ADP + Orthophosphate + L-Glutamine (R00253, EC 6.3.1.2). Catalysed by glutamine synthetase: glnA (Cj0699c).
  L-Glutamine => L-Glutamate. 2 L-Glutamate + NADP+ <=> L-Glutamine + 2-Oxoglutarate + NADPH + H+ (R00114, EC 1.4.1.13). Catalysed by glutamate synthase (NADPH) large chain: gltB (Cj0007); glutamate synthase (NADPH) small chain: gltD (Cj0009).
  Glycine <=> L-Serine. 5,10-Methylenetetrahydrofolate + Glycine + H2O <=> Tetrahydrofolate + L-Serine (R00945, EC 2.1.2.1). Catalysed by glycine hydroxymethyltransferase: glyA (Cj0402).
  L-Serine => Pyruvate. L-Serine <=> Pyruvate + Ammonia (R00220, EC 4.3.1.17, 4.3.1.19). Catalysed by L-serine dehydratase: sdaA (Cj1624c); threonine dehydratase: ilvA.
  (S)-1-Pyrroline-5-carboxylate => L-Proline. L-Proline + NAD+ <=> (S)-1-Pyrroline-5-carboxylate + NADH + H+ (R01248, EC 1.5.1.2). Catalysed by pyrroline-5-carboxylate reductase: proC.
  O-Phospho-L-serine => L-Cysteine. O-Phospho-L-serine + Hydrogen sulfide <=> L-Cysteine + Orthophosphate (R07274, EC 2.5.1.47). Catalysed by cysteine synthase: cysM.
  L-Histidinol => L-Histidine. L-Histidinol + 2 NAD+ + H2O <=> L-Histidine + 2 NADH + 2 H+ (R01158, EC 1.1.1.23). Catalysed by histidinol dehydrogenase: hisD.
  L-Leucine <=> 4-Methyl-2-oxopentanoate. L-Leucine + 2-Oxoglutarate <=> 4-Methyl-2-oxopentanoate + L-Glutamate (R01090, EC 2.6.1.42). Catalysed by branched-chain amino acid aminotransferase: ilvE.

The pathway described above: Biosynthesis of amino acids - Campylobacter jejuni subsp. jejuni NCTC 11168 = ATCC 700819
KEGG pathway cje01230
Class: Pathway map

[Modules complete in this genome]
  Valine/isoleucine biosynthesis, pyruvate => valine / 2-oxobutanoate => isoleucine (M00019)
  Serine biosynthesis, glycerate-3P => serine (M00020)
  Cysteine biosynthesis, serine => cysteine (M00021)
  Shikimate pathway, phosphoenolpyruvate + erythrose-4P => chorismate (M00022)
  Tryptophan biosynthesis, chorismate => tryptophan (M00023)
  Histidine biosynthesis, PRPP => histidine (M00026)
  Citrate cycle, first carbon oxidation, oxaloacetate => 2-oxoglutarate (M00010)
  Glycolysis, core module involving three-carbon compounds (M00002)
  PRPP biosynthesis, ribose-5P => PRPP (M00005)
  Pentose phosphate pathway, non-oxidative phase, fructose-6P => ribose-5P (M00007)
  Proline biosynthesis, glutamate => proline (M00015)
  Lysine biosynthesis, succinyl-DAP pathway, aspartate => lysine (M00016)
  Threonine biosynthesis, aspartate => homoserine => threonine (M00018)
  Isoleucine biosynthesis, threonine => 2-oxobutanoate => isoleucine (M00570)
  Leucine biosynthesis, 2-oxoisovalerate => 2-oxoisocaproate (M00432)
  Arginine biosynthesis, ornithine => arginine (M00844)
